Penicillin and cephalosporin biosynthesis - Sulfitobacter sp. JL08
KEGG pathway suli00311
Organism: Sulfitobacter sp. JL08 (Prokaryotes > Bacteria > Alphaproteobacteria > Sulfitobacter)
The steps and any description are KEGG's general ones. This genome's genes are matched to them by orthology.
Class: Metabolism > Biosynthesis of other secondary metabolites

Penicillins (Penams) and cephalosporins (cephems) are beta-lactam antibiotics containing 6-aminopenicillanate (6-APA) and 7-aminocephalosporanate (7-ACA) nuclei, respectively. 6-APA and 7-ACA are key intermediates for a variety of semisynthetic penicillin and cephalosporin derivatives. Penicillins are produced only by fungi, while cephalosporins (including cephamycins) are produced by fungi and bacteria. Both antibiotics are synthesized from L-2-aminoadipate, L-cysteine and L-valine through a common pathway. It starts with the condensation of these three amino acids by the non-ribosomal peptide synthetase to form the tripeptide delta-(L-2-aminoadipyl)-L-cysteinyl-D-valine (ACV). The linear ACV tripeptide is then converted to bicyclic isopenicillin N by isopenicillin N synthase, in which the beta-lactam ring is formed. Isopenicillin N is the branch point of penicillin and cephalosporin pathways.

Reactions:
  Penicillin => 6-Aminopenicillanate. Penicillin + H2O <=> Carboxylate + 6-Aminopenicillanate (R02170, EC 3.5.1.11). Catalysed by penicillin G amidase: C1J05_09745.
  Penicillin => Penicilloic acid. Penicillin + H2O <=> Penicilloic acid (R06363, EC 3.5.2.6). Catalysed by beta-lactamase class A: C1J05_01640, C1J05_11710.

Other genes on the map:
  C1J05_06285: 6-aminopenicillanic acid acyl-transferase [K19200]
